AGORA2 Escherichia coli O55 H7 str CB9615: Fructose and mannose metabolism
Organism: Escherichia coli O55 H7 str CB9615
19 reactions and 22 genes.

1. D-Fructose 1-Phosphate D-Glyceraldehyde-3-Phosphate-Lyase (FBA2), EC 4.1.2.13
   D-Fructose 1-phosphate <-> Dihydroxyacetone phosphate + D-Glyceraldehyde  (cytosol)
   Genes: G2583_RS18395

2. L-fuculose 1-phosphate aldolase (FCLPA), EC 4.1.2.17
   L-Fuculose 1-phosphate <-> Dihydroxyacetone phosphate + (S)-lactaldehyde  (cytosol)
   Genes: G2583_RS17770

3. Rhamnulose-1-phosphate aldolase (RMPA), EC 4.1.2.19
   L-Rhamnulose 1-phosphate <-> Dihydroxyacetone phosphate + (S)-lactaldehyde  (cytosol)
   Genes: G2583_RS24230

4. L-fucose isomerase (FCI), EC 5.3.1.25
   L-fucose <-> L-fuculose  (cytosol)
   Genes: G2583_RS17780

5. L-fuculokinase (FCLK), EC 2.7.1.51
   ATP + L-fuculose -> ADP + L-Fuculose 1-phosphate + proton  (cytosol)
   Genes: G2583_RS17785

6. Hexokinase (D-Mannose:ATP) (HEX4), EC 2.7.1.1, 2.7.1.7
   ATP + D-Mannose -> ADP + proton + D-Mannose 6-phosphate  (cytosol)

7. Mannose-6-Phosphate Isomerase (MAN6PI), EC 5.3.1.8
   D-Mannose 6-phosphate <-> D-Fructose 6-phosphate  (cytosol)
   Genes: G2583_RS13225 or G2583_RS10255 or G2583_RS13165

8. mannitol-1-phosphate 5-dehydrogenase (M1PD), EC 1.1.1.17
   D-Mannitol 1-phosphate + Nicotinamide adenine dinucleotide <-> D-Fructose 6-phosphate + proton + Nicotinamide adenine dinucleotide - reduced  (cytosol)
   Genes: G2583_RS22330

9. sorbitol-6-phosphate dehydrogenase (SBTPD), EC 1.1.1.140
   Nicotinamide adenine dinucleotide + D-Sorbitol 6-phosphate <-> D-Fructose 6-phosphate + proton + Nicotinamide adenine dinucleotide - reduced  (cytosol)
   Genes: G2583_RS24930 or G2583_RS17270

10. Phosphomannomutase (PMANM), EC 5.4.2.8
   D-Mannose 1-phosphate <-> D-Mannose 6-phosphate  (cytosol)
   Genes: G2583_RS13160 or G2583_RS13220

11. Mannose-1-Phosphate Guanylyltransferase (GDP) (MAN1PT2), EC 2.7.7.22
   GDP + proton + D-Mannose 1-phosphate -> GDP-alpha-D-mannose(2-) + hydrogenphosphate  (cytosol)
   Genes: G2583_RS13165 or G2583_RS13225

12. GDP-D-Mannose Dehydratase (GMAND), EC 4.2.1.47
   GDP-alpha-D-mannose(2-) -> GDP-4-dehydro-6-deoxy-alpha-D-mannose(2-) + Water  (cytosol)
   Genes: G2583_RS13245 or G2583_RS13175

13. GDP-L-Fucose Synthase (GFUCS), EC 1.1.1.271
   GDP-4-dehydro-6-deoxy-alpha-D-mannose(2-) + proton + Nicotinamide adenine dinucleotide phosphate - reduced -> GDP-L-fucose(2-) + Nicotinamide adenine dinucleotide phosphate  (cytosol)
   Genes: G2583_RS13125 or G2583_RS13240

14. Alpha-galactosidase (EC 3.2.1.22) (MANA4)
   Water + mannotriose (beta-1,4) <-> D-Galactose + Melibiose  (cytosol)
   Genes: G2583_RS25460

15. L-rhamnose isomerase (RMI), EC 5.3.1.14
   L-Rhamnose <-> L-Rhamnulose  (cytosol)
   Genes: G2583_RS24235

16. rhamnulokinase (RMK), EC 2.7.1.5
   ATP + L-Rhamnulose -> ADP + proton + L-Rhamnulose 1-phosphate  (cytosol)
   Genes: G2583_RS24240

17. L-sorbose 1-phosphate reductase (SRBL1PR), EC 1.1.1.-
   Nicotinamide adenine dinucleotide phosphate - reduced + L-Sorbose 1-phosphate <-> Nicotinamide adenine dinucleotide phosphate + D-Sorbitol 6-phosphate  (cytosol)
   Genes: G2583_RS24905

18. xylose isomerase (XYLI2), EC 5.3.1.5
   D-glucose <-> D-Fructose  (cytosol)
   Genes: G2583_RS22170

19. Hexokinase (D-Fructose:ATP) (HEX7), EC 2.7.1.1, 2.7.1.4
   ATP + D-Fructose -> ADP + D-Fructose 6-phosphate + proton  (cytosol)

Genes: G2583_RS18395, G2583_RS17780, G2583_RS17785, G2583_RS17770, G2583_RS13125, G2583_RS13240, G2583_RS13245, G2583_RS13175, G2583_RS22330, G2583_RS13165, G2583_RS13225, G2583_RS10255, G2583_RS25460, G2583_RS13160, G2583_RS13220, G2583_RS24235, G2583_RS24240, G2583_RS24230, G2583_RS24930, G2583_RS17270, G2583_RS24905, G2583_RS22170